Glycerophospholipid metabolism - Burkholderia mallei ATCC 23344
KEGG pathway bma00564
Organism: Burkholderia mallei ATCC 23344 (Prokaryotes > Bacteria > Betaproteobacteria > Burkholderia)
Derived from the reference map by orthology, which does not show that the pathway is active here.
Class: Metabolism > Lipid metabolism

## Phosphatidylcholine (PC) biosynthesis, PE => PC (module M00091, complete in this genome)
Step 1: Phosphatidylethanolamine => Phosphatidyl-N-methylethanolamine. S-Adenosyl-L-methionine + Phosphatidylethanolamine <=> S-Adenosyl-L-homocysteine + Phosphatidyl-N-methylethanolamine (R02056, EC 2.1.1.17). Catalysed by phosphatidylethanolamine/phosphatidyl-N-methylethanolamine N-methyltransferase: BMA0444.
Step 2: Phosphatidyl-N-methylethanolamine => Phosphatidyl-N-dimethylethanolamine. S-Adenosyl-L-methionine + Phosphatidyl-N-methylethanolamine <=> S-Adenosyl-L-homocysteine + Phosphatidyl-N-dimethylethanolamine (R03424, EC 2.1.1.71). Catalysed by phosphatidylethanolamine/phosphatidyl-N-methylethanolamine N-methyltransferase: BMA0444.
Step 3: Phosphatidyl-N-dimethylethanolamine => Phosphatidylcholine. S-Adenosyl-L-methionine + Phosphatidyl-N-dimethylethanolamine <=> S-Adenosyl-L-homocysteine + Phosphatidylcholine (R01320, EC 2.1.1.71). Catalysed by phosphatidylethanolamine/phosphatidyl-N-methylethanolamine N-methyltransferase: BMA0444.

## Phosphatidylethanolamine (PE) biosynthesis, PA => PS => PE (module M00093, complete in this genome)
Step 1: Phosphatidate => CDP-diacylglycerol. CTP + Phosphatidate <=> Diphosphate + CDP-diacylglycerol (R01799, EC 2.7.7.41). Catalysed by phosphatidate cytidylyltransferase: cdsA (BMA1550).
Step 2: CDP-diacylglycerol => Phosphatidylserine. CDP-diacylglycerol + L-Serine <=> CMP + Phosphatidylserine (R01800, EC 2.7.8.8). Catalysed by CDP-diacylglycerol---serine O-phosphatidyltransferase: pssA (BMA1844).
Step 3: Phosphatidylserine => Phosphatidylethanolamine. Phosphatidylserine <=> Phosphatidylethanolamine + CO2 (R02055, EC 4.1.1.65). Catalysed by phosphatidylserine decarboxylase: BMA1845, BMAA1997.

## Further reactions
  1,2-Diacyl-sn-glycerol => Phosphatidate. ATP + 1,2-Diacyl-sn-glycerol <=> ADP + Phosphatidate (R02240, EC 2.7.1.107). Catalysed by diacylglycerol kinase (ATP): dgkA (BMA1856).
  Phosphatidylcholine => Choline phosphate + 1,2-Diacyl-sn-glycerol. Phosphatidylcholine + H2O <=> 1,2-Diacyl-sn-glycerol + Choline phosphate (R01312, EC 3.1.4.3). Catalysed by phospholipase C: BMA0584, BMA1268, BMAA0079, BMAA0611, BMAA0968.
  sn-Glycero-3-phosphocholine => sn-Glycerol 3-phosphate + Choline. sn-Glycero-3-phosphocholine + H2O <=> Choline + sn-Glycerol 3-phosphate (R01030, EC 3.1.4.46). Catalysed by glycerophosphoryl diester phosphodiesterase: BMA2022, ugpQ (BMA2740).
  sn-Glycerol 3-phosphate <=> Glycerone phosphate. sn-Glycerol 3-phosphate + NAD+ <=> Glycerone phosphate + NADH + H+ (R00842, EC 1.1.1.94). Catalysed by glycerol-3-phosphate dehydrogenase (NAD(P)+): gpsA (BMA3204).
  1-Acyl-sn-glycerol 3-phosphate => Phosphatidate. Phosphatidate + CoA <=> 1-Acyl-sn-glycerol 3-phosphate + Acyl-CoA (R02241, EC 2.3.1.51). Catalysed by 1-acyl-sn-glycerol-3-phosphate acyltransferase: BMA0216, BMA1992.
  sn-Glycerol 3-phosphate <=> Glycerone phosphate. sn-Glycerol 3-phosphate + NADP+ <=> Glycerone phosphate + NADPH + H+ (R00844, EC 1.1.1.94). Catalysed by glycerol-3-phosphate dehydrogenase (NAD(P)+): gpsA.
  sn-Glycerol 3-phosphate <=> Glycerone phosphate. sn-Glycerol 3-phosphate + FAD <=> Glycerone phosphate + FADH2 (R00848, EC 1.1.5.3). Catalysed by glycerol-3-phosphate dehydrogenase: glpD (BMA0241).
  sn-Glycerol 3-phosphate => 1-Acyl-sn-glycerol 3-phosphate. Acyl phosphate + sn-Glycerol 3-phosphate <=> 1-Acyl-sn-glycerol 3-phosphate + Orthophosphate (R12241, EC 2.3.1.275). Catalysed by acyl phosphate:glycerol-3-phosphate acyltransferase: BMA0372.
  Phosphatidylethanolamine => Ethanolamine phosphate + 1,2-Diacyl-sn-glycerol. Phosphatidylethanolamine + H2O <=> 1,2-Diacyl-sn-glycerol + Ethanolamine phosphate (R02052, EC 3.1.4.3). Catalysed by phospholipase C: BMA0584, BMA1268, BMAA0079, BMAA0611, BMAA0968.
  Ethanolamine <=> Acetaldehyde. Ethanolamine <=> Acetaldehyde + Ammonia (R00749, EC 4.3.1.7). Catalysed by ethanolamine ammonia-lyase large subunit: eutB (BMA2983); ethanolamine ammonia-lyase small subunit: eutC (BMA2984).
  sn-Glycero-3-phosphoethanolamine => Ethanolamine + sn-Glycerol 3-phosphate. sn-Glycero-3-phosphoethanolamine + H2O <=> Ethanolamine + sn-Glycerol 3-phosphate (R01470, EC 3.1.4.46). Catalysed by glycerophosphoryl diester phosphodiesterase: BMA2022, ugpQ.
  CDP-diacylglycerol => Phosphatidylglycerophosphate. CDP-diacylglycerol + sn-Glycerol 3-phosphate <=> CMP + Phosphatidylglycerophosphate (R01801, EC 2.7.8.5). Catalysed by CDP-diacylglycerol---glycerol-3-phosphate 3-phosphatidyltransferase: pgsA (BMA0553).
  Phosphatidylglycerophosphate => Phosphatidylglycerol. Phosphatidylglycerophosphate + H2O <=> Phosphatidylglycerol + Orthophosphate (R02029, EC 3.1.3.27). Catalysed by phosphatidylglycerophosphatase A: BMA2479.
  Phosphatidylglycerol => 1,2-Diacyl-sn-glycerol + 1,2-Diacyl-sn-glycerol. Phosphatidylglycerol + H2O <=> 1,2-Diacyl-sn-glycerol + sn-Glycerol 3-phosphate (R02027, EC 3.1.4.3). Catalysed by phospholipase C: BMA0584, BMA1268, BMAA0079, BMAA0611, BMAA0968.
  Phosphatidylglycerol => Cardiolipin. 2 Phosphatidylglycerol <=> Cardiolipin + Glycerol (R07390, EC 2.7.8.-). Catalysed by cardiolipin synthase A/B: BMA0195, BMA1570.
  Phosphatidylglycerol => Cardiolipin. Phosphatidylglycerol + Phosphatidylethanolamine <=> Cardiolipin + Ethanolamine (R11062, EC 2.7.8.-). Catalysed by cardiolipin synthase C: BMAA0208.

## Modules complete in this genome
  Phosphatidylcholine (PC) biosynthesis, PE => PC (M00091)
  Phosphatidylethanolamine (PE) biosynthesis, PA => PS => PE (M00093)
